EXTRACELLULAR EXCHANGE in an organism or community that the file does not name
Subsystem of Reduced_model_CF_WT_P2_Bio142 (LewisLabUCSD/iCHO3K), a genome-scale metabolic model of an organism or community that the file does not name. It holds 80 reactions.

Boundary reactions, extracellular space, leaves the system: 7,8-dihydrobiopterin; keto-phenylpyruvate; 5beta-cholestane-3alpha,7alpha,26-triol; 2 hydroxybutyrate c4h7o3; 2-hydroxyphenylacetate; 4-aminobutanal; 5-oxoproline; acetate; Acetone; adenine; 1-alkyl 2-lysoglycerol 3-phosphocholine; beta-alanine; l-alanine; l-aspartate(1-); (r)-3-hydroxybutanoate; bilirubin beta-diglucuronide; (5z,9e,14z)-(8xi,11r,12s)-11,12-epoxy-8-hydroxyicosa-5,9,14-trienoate; alloxan; citrate; carbon monoxide; cytosine; deoxyguanosine; formate; (gal)4 (glc)1 (glcnac)2 (lfuc)1 (cer)1 (14); galactitol; l-glutamate(1-); glycine; (s)-glycerate; oxidized glutathione; guanine; apoa1; lactose-6p; prostaglandin a2; hypoxanthine; keratan sulfate i; keratan sulfate ii (core 2-linked); keratan sulfate ii (core 4-linked); (r)-lactate; (s)-lactate; l-cystine; l-kynurenine; (s)-malate(2-); ammonium; 9-o-acetylated gd3; oxalate; 1-alkyl 2-acteylglycerol 3-phosphocholine; l-proline; ubiquinol-10; (s)-3-sulfonatolactate(2-); thymine c5h6n2o2; thiosulfate; l-tyrosine; urea ch4n2o; cholate c; n(1)-acetylspermidine; trans-delta-2-heptadecanoic acid.
Boundary reactions, extracellular space, enters the system: trans 4 hydroxy l proline c5h9no3; l-argininium(1+); l-asparagine; l-cysteine; d-glucose; l-glutamine; l-histidine; l-isoleucine; l-leucine; l-lysinium(1+); l-methionine; l-phenylalanine; pyruvate; l-serine; l-threonine; l-tryptophan; l-valine.
Boundary reactions, extracellular space, both ways: ethanol; proton; h2o; bicarbonate; o2; phosphate; sulfate.